A KEGG organism pathway
Organism: Jeongeupia sp. USM3 (Prokaryotes > Bacteria > Betaproteobacteria > Jeongeupia)
Projected from a reference pathway through KEGG orthologs, so not all of it need apply to this organism.
Only part of this genome's gene assignments is listed here.

## Reaction sequence 1
1) Nitrate => Nitrite. Nitrite + Acceptor + H2O <=> Nitrate + Reduced acceptor (R00798, EC 1.7.99.-). Catalysed by nitrate reductase / nitrite oxidoreductase, alpha subunit: BJP62_06720, BJP62_12770; nitrate reductase / nitrite oxidoreductase, beta subunit: BJP62_06715, BJP62_12775; assimilatory nitrate reductase catalytic subunit: BJP62_02975; nitrate reductase gamma subunit: BJP62_06705, BJP62_12785.
2) Nitrite => Ammonia. Ammonia + 3 NAD+ + 2 H2O <=> Nitrite + 3 NADH + 3 H+ (R00787, EC 1.7.1.4). Catalysed by nitrite reductase [NAD(P)H] small subunit: BJP62_01315, BJP62_02980; nitrite reductase [NAD(P)H] large subunit: BJP62_01310, BJP62_02985. Alternatively: Ammonia + 3 NADP+ + 2 H2O <=> Nitrite + 3 NADPH + 3 H+ (R00789, EC 1.7.1.4). Catalysed by nitrite reductase [NAD(P)H] small subunit: BJP62_01315, BJP62_02980; nitrite reductase [NAD(P)H] large subunit: BJP62_01310, BJP62_02985.

## Further reactions
Nitrate => Nitrite. Nitrate + Hydroquinone <=> Nitrite + Quinone + H2O (R09497, EC 1.7.5.1). Catalysed by nitrate reductase / nitrite oxidoreductase, alpha subunit: BJP62_06720, BJP62_12770; nitrate reductase / nitrite oxidoreductase, beta subunit: BJP62_06715, BJP62_12775; nitrate reductase gamma subunit: BJP62_06705, BJP62_12785.

The pathway described above: Nitrogen cycle - Jeongeupia sp. USM3
KEGG pathway jeu01310
Class: Pathway map

## Modules complete in this genome
Assimilatory nitrate reduction, nitrate => ammonia (M00531)
